anaerobic energy metabolism (invertebrates, cytosol) in an organism or community that the file does not name
Subsystem of LPlantarum (Anna-cell/mimeco), a genome-scale metabolic model of an organism or community that the file does not name. It holds 16 reactions and 7 genes.

1. ATP:pyruvate 2-O-phosphotransferase, EC 2.7.1.40
   H+ + ADP + Phosphoenolpyruvate → Pyruvate + ATP  (cytosol)
   Genes: WP_003640603.1

2. L-Aspartate:2-oxoglutarate aminotransferase, EC 2.6.1.1
   2-Oxoglutarate + L-Aspartate ⇌ Oxaloacetate + L-Glutamate  (cytosol)
   Genes: WP_003642620.1 or WP_003643296.1 or WP_016511714.1 or WP_025015639.1

3. L-Phenylalanine:2-oxoglutarate aminotransferase, EC 2.6.1.1, 2.6.1.57, 2.6.1.27
   2-Oxoglutarate + L-Phenylalanine ⇌ L-Glutamate + Phenylpyruvate  (cytosol)
   Genes: WP_003642620.1 or WP_003643296.1 or WP_013355168.1 or WP_016511714.1 or WP_025015639.1

4. L-Tyrosine:2-oxoglutarate aminotransferase, EC 2.6.1.1
   2-Oxoglutarate + L-Tyrosine ⇌ L-Glutamate + p-hydroxyphenylpyruvate  (cytosol)
   Genes: WP_003642620.1 or WP_003643296.1 or WP_013355168.1 or WP_016511714.1 or WP_025015639.1

5. L-Cysteine:2-oxoglutarate aminotransferase, EC 2.6.1.1
   2-Oxoglutarate + L-Cysteine ⇌ L-Glutamate + Mercaptopyruvate  (cytosol)
   Genes: WP_003642620.1 or WP_003643296.1 or WP_016511714.1 or WP_025015639.1

6. L-Cysteate:2-oxoglutarate aminotransferase, EC 2.6.1.1
   2-Oxoglutarate + L-Cysteate ⇌ L-Glutamate + 3-Sulfopyruvate  (cytosol)
   Genes: WP_003642620.1 or WP_003643296.1 or WP_016511714.1 or WP_025015639.1

7. 3-Sulfino-L-alanine:2-oxoglutarate aminotransferase, EC 2.6.1.1
   2-Oxoglutarate + 3-Sulfinoalanine ⇌ L-Glutamate + 3-Sulfinopyruvate  (cytosol)
   Genes: WP_003642620.1 or WP_003643296.1 or WP_016511714.1 or WP_025015639.1

8. L-erythro-4-Hydroxyglutamate:2-oxoglutarate aminotransferase, EC 2.6.1.1
   2-Oxoglutarate + (2S,4R)-2-amino-4-hydroxypentanedioate ⇌ L-Glutamate + (2R)-2-hydroxy-4-oxopentanedioate  (cytosol)
   Genes: WP_003642620.1 or WP_003643296.1 or WP_016511714.1 or WP_025015639.1

9. alanine racemase, EC 5.1.1.10, 5.1.1.1
   L-Alanine ⇌ D-Alanine  (cytosol)
   Genes: WP_003642062.1

10. GTP:pyruvate 2-O-phosphotransferase, EC 2.7.1.40
   H+ + Phosphoenolpyruvate + GDP → Pyruvate + GTP  (cytosol)
   Genes: WP_003640603.1

11. CTP:pyruvate 2-O-phosphotransferase, EC 2.7.1.40
   H+ + Phosphoenolpyruvate + CDP → Pyruvate + CTP  (cytosol)
   Genes: WP_003640603.1

12. UTP:pyruvate 2-O-phosphotransferase, EC 2.7.1.40
   H+ + UDP + Phosphoenolpyruvate → Pyruvate + UTP  (cytosol)
   Genes: WP_003640603.1

13. ITP:pyruvate 2-O-phosphotransferase, EC 2.7.1.40
   H+ + Phosphoenolpyruvate + IDP → Pyruvate + ITP  (cytosol)
   Genes: WP_003640603.1

14. dATP:pyruvate 2-O-phosphotransferase, EC 2.7.1.40
   H+ + Phosphoenolpyruvate + dADP → Pyruvate + dATP  (cytosol)
   Genes: WP_003640603.1

15. dGTP:pyruvate 2-O-phosphotransferase, EC 2.7.1.40
   H+ + Phosphoenolpyruvate + dGDP → Pyruvate + dGTP  (cytosol)
   Genes: WP_003640603.1

16. NTP:pyruvate O2-phosphotransferase, EC 2.7.1.40
   H+ + Phosphoenolpyruvate + NDP → Pyruvate + NTP  (cytosol)
   Genes: WP_003640603.1

Genes: WP_003640603.1, WP_003642620.1, WP_003643296.1, WP_016511714.1, WP_025015639.1, WP_003642062.1, WP_013355168.1